One subsystem of AGORA2 Enterococcus faecium E6045, a genome-scale metabolic model of Enterococcus faecium E6045, version 2.01: 112 reactions and 21 genes.

1. 14-methyl-hexa-decanoyl-ACP[acyl-carrier-protein] transferase, EC 2.3.1.180
   14-methyl-hexa-decanoyl-ACP + Coenzyme A <=> acyl carrier protein + fa12coa,Anteiso-C17:0 CoA Anteisoheptadecanoyl-CoA  (cytosol)
   Genes: OMC_RS11910 or OMC_RS08935

2. 2-methylbutanoyl-CoA[acyl-carrier-protein] transferase, EC 2.3.1.180
   2-methylbutanoyl-CoA(4-) + acyl carrier protein <=> 2-methylbutanoyl-ACP,2-methylbutyryl-ACP + Coenzyme A  (cytosol)
   Genes: OMC_RS11910 or OMC_RS08935

3. 12-methyl-tetra-decanoyl-ACP[acyl-carrier-protein] transferase, EC 2.3.1.180
   12-methyl-tetra-decanoyl-ACP + Coenzyme A <=> acyl carrier protein + fa4coa,Anteiso-C15:0 CoA Anteisopentadecanoyl-CoA  (cytosol)
   Genes: OMC_RS08935 or OMC_RS11910

4. 2-methylpropionyl-CoA[acyl-carrier-protein] transferase, EC 2.3.1.180
   acyl carrier protein + isobutyryl-CoA(4-) <=> 2-methylpropionyl-ACP,isobutyryl-ACP + Coenzyme A  (cytosol)
   Genes: OMC_RS08935 or OMC_RS11910

5. 14-methyl-pentadecanoyl-ACP[acyl-carrier-protein] transferase, EC 2.3.1.180
   14-methyl-pentadecanoyl-ACP + Coenzyme A <=> acyl carrier protein + fa6coa,Iso-C16:0 CoA Isohexadecanoyl-CoA  (cytosol)
   Genes: OMC_RS11910 or OMC_RS08935

6. 15-methyl-hexa-decanoyl-ACP[acyl-carrier-protein] transferase, EC 2.3.1.180
   15-methyl-hexa-decanoyl-ACP + Coenzyme A <=> acyl carrier protein + fa11coa, Iso-C17:0 CoA Isoheptadecanoyl-CoA  (cytosol)
   Genes: OMC_RS11910 or OMC_RS08935

7. 13-methyl-tetra-decanoyl-ACP[acyl-carrier-protein] transferase, EC 2.3.1.180
   13-methyl-tetra-decanoyl-ACP + Coenzyme A <=> acyl carrier protein + fa3coa,Iso-C15:0 CoA Isopentadecanoyl-CoA  (cytosol)
   Genes: OMC_RS08935 or OMC_RS11910

8. 12-methyl-tridecanoyl-ACP[acyl-carrier-protein] transferase, EC 2.3.1.180
   12-methyl-tridecanoyl-ACP + Coenzyme A <=> acyl carrier protein + fa1coa,Iso-C14:0 CoA Isotetradecanoyl-CoA  (cytosol)
   Genes: OMC_RS08935 or OMC_RS11910

9. 3-methylbutanoyl-CoA[acyl-carrier-protein] transferase, EC 2.3.1.180
   acyl carrier protein + Isovaleryl-CoA <=> 3-methylbutanoyl-ACP,isovaleryl-ACP + Coenzyme A  (cytosol)
   Genes: OMC_RS11910 or OMC_RS08935

10. hexadecanoyl-ACP[acyl-carrier-protein] transferase, EC 2.3.1.180
   Coenzyme A + Palmitoyl-ACP (n-C16:0ACP) <=> acyl carrier protein + Palmitoyl-CoA (n-C16:0CoA)  (cytosol)
   Genes: OMC_RS08935 or OMC_RS11910

11. stearyl-ACP[acyl-carrier-protein] transferase, EC 2.3.1.180
   Coenzyme A + Octadecanoyl-ACP (n-C18:0ACP) <=> acyl carrier protein + Stearoyl-CoA (n-C18:0CoA)  (cytosol)
   Genes: OMC_RS08935 or OMC_RS11910

12. tetradecanoyl-ACP[acyl-carrier-protein] transferase, EC 2.3.1.180
   Coenzyme A + Myristoyl-ACP (n-C14:0ACP) <=> acyl carrier protein + Tetradecanoyl-CoA (n-C14:0CoA)  (cytosol)
   Genes: OMC_RS11910 or OMC_RS08935

13. myristoyl-1-acylglycerol-3-phosphate O-acyltransferase, EC 2.3.1.51
   1-tetradecanoyl-sn-glycerol 3-phosphate + Tetradecanoyl-CoA (n-C14:0CoA) => Coenzyme A + 1,2-ditetradecanoyl-sn-glycerol 3-phosphate  (cytosol)
   Genes: OMC_RS18170

14. CDP-diacylglycerol synthetase (n-C14:0), EC 2.7.7.41
   CTP + proton + 1,2-ditetradecanoyl-sn-glycerol 3-phosphate => CDP-1,2-ditetradecanoylglycerol + Diphosphate  (cytosol)
   Genes: OMC_RS15670

15. Phosphatidylglycerol synthase (n-C14:0), EC 2.7.8.5
   CDP-1,2-ditetradecanoylglycerol + Glycerol 3-phosphate => CMP + proton + Phosphatidylglycerophosphate (ditetradecanoyl, n-C14:0)  (cytosol)
   Genes: OMC_RS09110 or OMC_RS06940

16. stearoyl-1-acylglycerol-3-phosphate O-acyltransferase, EC 2.3.1.51
   1-octadecanoyl-sn-glycerol 3-phosphate + Stearoyl-CoA (n-C18:0CoA) => Coenzyme A + 1,2-dioctadecanoyl-sn-glycerol 3-phosphate  (cytosol)
   Genes: OMC_RS18170

17. CDP-diacylglycerol synthetase (n-C18:0), EC 2.7.7.41
   CTP + proton + 1,2-dioctadecanoyl-sn-glycerol 3-phosphate => CDP-1,2-dioctadecanoylglycerol + Diphosphate  (cytosol)
   Genes: OMC_RS15670

18. Phosphatidylglycerol synthase (n-C18:0), EC 2.7.8.5
   CDP-1,2-dioctadecanoylglycerol + Glycerol 3-phosphate => CMP + proton + Phosphatidylglycerophosphate (dioctadecanoyl, n-C18:0)  (cytosol)
   Genes: OMC_RS09110 or OMC_RS06940

19. phosphatidylglycerol phosphate phosphatase (n-C18:0), EC 3.1.3.27
   Water + Phosphatidylglycerophosphate (dioctadecanoyl, n-C18:0) => Phosphatidylglycerol (dioctadecanoyl, n-C18:0) + hydrogenphosphate  (cytosol)

20. stearoyl-cardiolipin synthase, EC 2.7.8.-
   2 Phosphatidylglycerol (dioctadecanoyl, n-C18:0) <=> cardiolipin (tetraoctadecanoyl, n-C18:0) + Glycerol  (cytosol)
   Genes: OMC_RS16735 or OMC_RS12730

21. myristoyl-cardiolipin synthase, EC 2.7.8.-
   2 Phosphatidylglycerol (ditetradecanoyl, n-C14:0) <=> cardiolipin (tetratetradecanoyl, n-C14:0) + Glycerol  (cytosol)
   Genes: OMC_RS16735 or OMC_RS12730

22. palmitoyl-cardiolipin synthase, EC 2.7.8.-
   2 Phosphatidylglycerol (dihexadecanoyl, n-C16:0) <=> cardiolipin (tetrahexadecanoyl, n-C16:0) + Glycerol  (cytosol)
   Genes: OMC_RS16735 or OMC_RS12730

23. anteisopentadecanoyl-cardiolipin synthase, EC 2.7.8.-
   2 Phosphatidylglycerol (12-methyl-tetradecanoyl, anteiso-C15) <=> cardiolipin (12-methyl-tetradecanoyl, anteiso-C15) + Glycerol  (cytosol)
   Genes: OMC_RS12730 or OMC_RS16735

24. anteisoheptadecanoyl-cardiolipin synthase, EC 2.7.8.-
   2 Phosphatidylglycerol (14-methyl-hexadecanoyl, anteiso-C17) <=> cardiolipin (14-methyl-hexadecanoyl, anteiso-C17) + Glycerol  (cytosol)
   Genes: OMC_RS16735 or OMC_RS12730

25. isotetradecanoyl-cardiolipin synthase, EC 2.7.8.-
   2 Phosphatidylglycerol (12-methyltridecanoyl, iso-C14) <=> cardiolipin (12-methyl-tridecanoyl, iso-C14) + Glycerol  (cytosol)
   Genes: OMC_RS12730 or OMC_RS16735

26. isopentadecanoyl-cardiolipin synthase, EC 2.7.8.-
   2 Phosphatidylglycerol (13-methyltetradecanoyl, iso-C15) <=> cardiolipin (13-methyl-tetradecanoyl, iso-C15) + Glycerol  (cytosol)
   Genes: OMC_RS16735 or OMC_RS12730

27. isohexadecanoyl-cardiolipin synthase, EC 2.7.8.-
   2 Phosphatidylglycerol (14-methylpentadecanoyl, iso-C16) <=> cardiolipin (14-methyl-pentadecanoyl, iso-C16) + Glycerol  (cytosol)
   Genes: OMC_RS12730 or OMC_RS16735

28. isoheptadecanoyl-cardiolipin synthase, EC 2.7.8.-
   2 Phosphatidylglycerol (15-methyl-hexadecanoyl, iso-C17) <=> cardiolipin (15-methyl-hexadecanoyl, iso-C17) + Glycerol  (cytosol)
   Genes: OMC_RS16735 or OMC_RS12730

29. Glycerol dehydrogenase, EC 1.1.1.6
   Glycerol + Nicotinamide adenine dinucleotide => glycerone + proton + Nicotinamide adenine dinucleotide - reduced  (cytosol)
   Genes: OMC_RS14885 or OMC_RS19255 or OMC_RS14890

30. Glycerol Kinase, EC 2.7.1.30
   ATP + Glycerol => ADP + Glycerol 3-phosphate + proton  (cytosol)
   Genes: OMC_RS09090

31. glycerol-3-phosphate acyltransferase (C12:0), EC 2.3.1.15
   Dodecanoyl-ACP (n-C12:0ACP) + Glycerol 3-phosphate => 1-acyl-sn-glycerol 3-phosphate(2-) + acyl carrier protein  (cytosol)
   Genes: OMC_RS08010 and OMC_RS13085

32. 1-tetradecanoyl-sn-glycerol 3-phosphate O-acyltransferase (n-C12:0), EC 2.3.1.51
   1-acyl-sn-glycerol 3-phosphate(2-) + Dodecanoyl-ACP (n-C12:0ACP) => acyl carrier protein + 1,2-didodecanoyl-sn-glycerol 3-phosphate  (cytosol)
   Genes: OMC_RS18170

33. CDP-diacylglycerol synthetase (n-C12:0), EC 2.7.7.41
   CTP + proton + 1,2-didodecanoyl-sn-glycerol 3-phosphate => CDP-1,2-didodecanoylglycerol + Diphosphate  (cytosol)
   Genes: OMC_RS15670

34. Phosphatidylglycerol synthase (n-C12:0), EC 2.7.8.5
   CDP-1,2-didodecanoylglycerol + Glycerol 3-phosphate => CMP + proton + Phosphatidylglycerophosphate (didodecanoyl, n-C12:0)  (cytosol)
   Genes: OMC_RS06940 or OMC_RS09110

35. glycerol-3-phosphate acyltransferase (C14:0), EC 2.3.1.15
   Glycerol 3-phosphate + Myristoyl-ACP (n-C14:0ACP) => 1-tetradecanoyl-sn-glycerol 3-phosphate + acyl carrier protein  (cytosol)
   Genes: OMC_RS13085 and OMC_RS08010

36. 1-tetradecanoyl-sn-glycerol 3-phosphate O-acyltransferase (n-C14:0), EC 2.3.1.51
   1-tetradecanoyl-sn-glycerol 3-phosphate + Myristoyl-ACP (n-C14:0ACP) => acyl carrier protein + 1,2-ditetradecanoyl-sn-glycerol 3-phosphate  (cytosol)
   Genes: OMC_RS18170

37. glycerol-3-phosphate acyltransferase (C14:1), EC 2.3.1.15
   Glycerol 3-phosphate + cis-tetradec-7-enoyl-[acyl-carrier protein] (n-C14:1) => 1-tetradec-7-enoyl-sn-glycerol 3-phosphate + acyl carrier protein  (cytosol)
   Genes: OMC_RS08010 and OMC_RS13085

38. 1-tetradec-7-enoyl-sn-glycerol 3-phosphate O-acyltransferase (n-C14:1), EC 2.3.1.51
   1-tetradec-7-enoyl-sn-glycerol 3-phosphate + cis-tetradec-7-enoyl-[acyl-carrier protein] (n-C14:1) => acyl carrier protein + 1,2-ditetradec-7-enoyl-sn-glycerol 3-phosphate  (cytosol)
   Genes: OMC_RS18170

39. CDP-diacylglycerol synthetase (n-C14:1), EC 2.7.7.41
   CTP + proton + 1,2-ditetradec-7-enoyl-sn-glycerol 3-phosphate => CDP-1,2-ditetradec-7-enoylglycerol + Diphosphate  (cytosol)
   Genes: OMC_RS15670

40. Phosphatidylglycerol synthase (n-C14:1), EC 2.7.8.5
   CDP-1,2-ditetradec-7-enoylglycerol + Glycerol 3-phosphate => CMP + proton + Phosphatidylglycerophosphate (ditetradec-7-enoyl, n-C14:1)  (cytosol)
   Genes: OMC_RS09110 or OMC_RS06940

41. glycerol-3-phosphate acyltransferase (C16:0), EC 2.3.1.15
   Glycerol 3-phosphate + Palmitoyl-ACP (n-C16:0ACP) => 1-hexadecanoyl-sn-glycerol 3-phosphate + acyl carrier protein  (cytosol)
   Genes: OMC_RS08010 and OMC_RS13085

42. palmitoyl-1-acylglycerol-3-phosphate O-acyltransferase, EC 2.3.1.51
   1-hexadecanoyl-sn-glycerol 3-phosphate + Palmitoyl-CoA (n-C16:0CoA) => Coenzyme A + 1,2-dihexadecanoyl-sn-glycerol 3-phosphate  (cytosol)
   Genes: OMC_RS18170

43. CDP-diacylglycerol synthetase (n-C16:0), EC 2.7.7.41
   CTP + proton + 1,2-dihexadecanoyl-sn-glycerol 3-phosphate => CDP-1,2-dihexadecanoylglycerol + Diphosphate  (cytosol)
   Genes: OMC_RS15670

44. Phosphatidylglycerol synthase (n-C16:0), EC 2.7.8.5
   CDP-1,2-dihexadecanoylglycerol + Glycerol 3-phosphate => CMP + proton + Phosphatidylglycerophosphate (dihexadecanoyl, n-C16:0)  (cytosol)
   Genes: OMC_RS06940 or OMC_RS09110

45. 1-hexadecanoyl-sn-glycerol 3-phosphate O-acyltransferase (n-C16:0), EC 2.3.1.51
   1-hexadecanoyl-sn-glycerol 3-phosphate + Palmitoyl-ACP (n-C16:0ACP) => acyl carrier protein + 1,2-dihexadecanoyl-sn-glycerol 3-phosphate  (cytosol)
   Genes: OMC_RS18170

46. glycerol-3-phosphate acyltransferase (C16:1), EC 2.3.1.15
   Glycerol 3-phosphate + cis-hexadec-9-enoyl-[acyl-carrier protein] (n-C16:1) => 1-hexadec-9-enoyl-sn-glycerol 3-phosphate + acyl carrier protein  (cytosol)
   Genes: OMC_RS13085 and OMC_RS08010

47. 1-hexadec-7-enoyl-sn-glycerol 3-phosphate O-acyltransferase (n-C16:1), EC 2.3.1.51
   1-hexadec-9-enoyl-sn-glycerol 3-phosphate + cis-hexadec-9-enoyl-[acyl-carrier protein] (n-C16:1) => acyl carrier protein + 1,2-dihexadec-9-enoyl-sn-glycerol 3-phosphate  (cytosol)
   Genes: OMC_RS18170

48. CDP-diacylglycerol synthetase (n-C16:1), EC 2.7.7.41
   CTP + proton + 1,2-dihexadec-9-enoyl-sn-glycerol 3-phosphate => CDP-1,2-dihexadec-9-enoylglycerol + Diphosphate  (cytosol)
   Genes: OMC_RS15670

49. Phosphatidylglycerol synthase (n-C16:1), EC 2.7.8.5
   CDP-1,2-dihexadec-9-enoylglycerol + Glycerol 3-phosphate => CMP + proton + Phosphatidylglycerophosphate (dihexadec-9-enoyl, n-C16:1)  (cytosol)
   Genes: OMC_RS06940 or OMC_RS09110

50. glycerol-3-phosphate acyltransferase (C18:0), EC 2.3.1.15
   Glycerol 3-phosphate + Octadecanoyl-ACP (n-C18:0ACP) => 1-octadecanoyl-sn-glycerol 3-phosphate + acyl carrier protein  (cytosol)
   Genes: OMC_RS08010 and OMC_RS13085

51. 1-octadecanoyl-sn-glycerol 3-phosphate O-acyltransferase (n-C18:0), EC 2.3.1.51
   1-octadecanoyl-sn-glycerol 3-phosphate + Octadecanoyl-ACP (n-C18:0ACP) => acyl carrier protein + 1,2-dioctadecanoyl-sn-glycerol 3-phosphate  (cytosol)
   Genes: OMC_RS18170

52. glycerol-3-phosphate acyltransferase (C18:1), EC 2.3.1.15
   Glycerol 3-phosphate + cis-octadec-11-enoyl-[acyl-carrier protein] (n-C18:1) => 1-octadec-11-enoyl-sn-glycerol 3-phosphate + acyl carrier protein  (cytosol)
   Genes: OMC_RS08010 and OMC_RS13085

53. 1-octadec-7-enoyl-sn-glycerol 3-phosphate O-acyltransferase (n-C18:1), EC 2.3.1.51
   1-octadec-11-enoyl-sn-glycerol 3-phosphate + cis-octadec-11-enoyl-[acyl-carrier protein] (n-C18:1) => acyl carrier protein + 1,2-dioctadec-11-enoyl-sn-glycerol 3-phosphate  (cytosol)
   Genes: OMC_RS18170

54. CDP-diacylglycerol synthetase (n-C18:1), EC 2.7.7.41
   CTP + proton + 1,2-dioctadec-11-enoyl-sn-glycerol 3-phosphate => CDP-1,2-dioctadec-11-enoylglycerol + Diphosphate  (cytosol)
   Genes: OMC_RS15670

55. Phosphatidylglycerol synthase (n-C18:1), EC 2.7.8.5
   CDP-1,2-dioctadec-11-enoylglycerol + Glycerol 3-phosphate => CMP + proton + Phosphatidylglycerophosphate (dioctadec-11-enoyl, n-C18:1)  (cytosol)
   Genes: OMC_RS06940 or OMC_RS09110

56. anteisopentadecanoyl-glycerol-3-phosphate O-acyltransferase, EC 2.3.1.15
   fa4coa,Anteiso-C15:0 CoA Anteisopentadecanoyl-CoA + Glycerol 3-phosphate + proton => 1-anteisopentadecanoyl-sn-glycerol 3-phosphate (12-methyl-tetradecanoyl, anteiso-C15) + Coenzyme A  (cytosol)
   Genes: OMC_RS13085 and OMC_RS08010

57. anteisopentadecanoyl-1-acylglycerol-3-phosphate O-acyltransferase, EC 2.3.1.51
   1-anteisopentadecanoyl-sn-glycerol 3-phosphate (12-methyl-tetradecanoyl, anteiso-C15) + fa4coa,Anteiso-C15:0 CoA Anteisopentadecanoyl-CoA => Coenzyme A + proton + 1,2-dianteisopentadecanoyl-sn-glycerol 3-phosphate (12-methyl-tetradecanoyl, anteiso-C15)  (cytosol)
   Genes: OMC_RS18170

58. anteisopentadecanoyl-phosphatidate cytidylyltransferase, EC 2.7.7.41
   CTP + proton + 1,2-dianteisopentadecanoyl-sn-glycerol 3-phosphate (12-methyl-tetradecanoyl, anteiso-C15) => CDP-1,2-dianteisopentadecanoylglycerol (12-methyl-tetradecanoyl, anteiso-C15) + Diphosphate  (cytosol)
   Genes: OMC_RS15670

59. anteisopentadecanoyl-CDPdiacylglycerolsn-glycerol-3-phosphate 3-phosphatidyltransferase, EC 2.7.8.5
   CDP-1,2-dianteisopentadecanoylglycerol (12-methyl-tetradecanoyl, anteiso-C15) + Glycerol 3-phosphate => CMP + proton + Phosphatidylglycerophosphate (12-methyl-tetradecanoyl, anteiso-C15)  (cytosol)
   Genes: OMC_RS06940 or OMC_RS09110

60. anteisoheptadecanoyl-glycerol-3-phosphate O-acyltransferase, EC 2.3.1.15
   fa12coa,Anteiso-C17:0 CoA Anteisoheptadecanoyl-CoA + Glycerol 3-phosphate => 1-anteisoheptadecanoyl-sn-glycerol 3-phosphate (14-methyl-hexadecanoyl, anteiso-C17) + Coenzyme A  (cytosol)
   Genes: OMC_RS13085 and OMC_RS08010

61. anteisoheptadecanoyl-1-acylglycerol-3-phosphate O-acyltransferase, EC 2.3.1.51
   1-anteisoheptadecanoyl-sn-glycerol 3-phosphate (14-methyl-hexadecanoyl, anteiso-C17) + fa12coa,Anteiso-C17:0 CoA Anteisoheptadecanoyl-CoA => Coenzyme A + 1,2-dianteisoheptadecanoyl-sn-glycerol 3-phosphate (14-methyl-hexadecanoyl, anteiso-C17)  (cytosol)
   Genes: OMC_RS18170

62. anteisoheptadecanoyl-phosphatidate cytidylyltransferase, EC 2.7.7.41
   CTP + proton + 1,2-dianteisoheptadecanoyl-sn-glycerol 3-phosphate (14-methyl-hexadecanoyl, anteiso-C17) => CDP-1,2-dianteisoheptadecanoylglycerol (14-methyl-hexadecanoyl, anteiso-C17) + Diphosphate  (cytosol)
   Genes: OMC_RS15670

63. anteisoheptadecanoyl-CDPdiacylglycerolsn-glycerol-3-phosphate 3-phosphatidyltransferase, EC 2.7.8.5
   CDP-1,2-dianteisoheptadecanoylglycerol (14-methyl-hexadecanoyl, anteiso-C17) + Glycerol 3-phosphate => CMP + proton + Phosphatidylglycerophosphate (14-methyl-hexadecanoyl, anteiso-C17)  (cytosol)
   Genes: OMC_RS06940 or OMC_RS09110

64. anteisoheptadecanoyl-Phosphatidylglycerophosphate phosphohydrolase, EC 3.1.3.27
   Water + Phosphatidylglycerophosphate (14-methyl-hexadecanoyl, anteiso-C17) => Phosphatidylglycerol (14-methyl-hexadecanoyl, anteiso-C17) + hydrogenphosphate  (cytosol)

65. anteisoheptadecanoyl-CDPdiacylglycerol-serine O-phosphatidyltransferase, EC 2.7.8.8
   CDP-1,2-dianteisoheptadecanoylglycerol (14-methyl-hexadecanoyl, anteiso-C17) + L-serine => CMP + proton + Phosphatidylserine (14-methyl-hexadecanoyl, anteiso-C17)  (cytosol)

66. anteisoheptadecanoyl-phosphatidylserine decarboxylase, EC 4.1.1.65
   proton + Phosphatidylserine (14-methyl-hexadecanoyl, anteiso-C17) => Carbon dioxide + Phosphatidylethanolamine (14-methyl-hexadecanoyl, anteiso-C17)  (cytosol)

67. anteisoheptadecanoyl-phosphatidic acid phosphatase, EC 3.1.3.4
   Water + 1,2-dianteisoheptadecanoyl-sn-glycerol 3-phosphate (14-methyl-hexadecanoyl, anteiso-C17) => 1,2-Dianteisoheptadecanoyl-sn-glycerol + hydrogenphosphate  (cytosol)

68. anteisoheptadecanoyl-UDP-glucosyltransferase (monoglucosyl)
   1,2-Dianteisoheptadecanoyl-sn-glycerol + UDPglucose <=> proton + Monoglucosyl-1,2 dianteisoheptadecanoylglycerol + UDP  (cytosol)

69. anteisoheptadecanoyl-UDP-glucosyltransferase (diglucosyl)
   Monoglucosyl-1,2 dianteisoheptadecanoylglycerol + UDPglucose <=> Diglucosyl-1,2 dianteisoheptadecanoylglycerol + proton + UDP  (cytosol)

70. anteisoheptadecanoyl-Diacylglycerol kinase, EC 2.7.1.107
   1,2-Dianteisoheptadecanoyl-sn-glycerol + ATP => ADP + proton + 1,2-dianteisoheptadecanoyl-sn-glycerol 3-phosphate (14-methyl-hexadecanoyl, anteiso-C17)  (cytosol)
   Genes: OMC_RS16505

71. isotetradecanoyl-glycerol-3-phosphate O-acyltransferase, EC 2.3.1.15
   Glycerol 3-phosphate + proton + fa1coa,Iso-C14:0 CoA Isotetradecanoyl-CoA => 1-isotetradecanoyl-sn-glycerol 3-phosphate (12-methyl-tridecanoyl, iso-C14) + Coenzyme A  (cytosol)
   Genes: OMC_RS08010 and OMC_RS13085

72. isotetradecanoyl-1-acylglycerol-3-phosphate O-acyltransferase, EC 2.3.1.51
   1-isotetradecanoyl-sn-glycerol 3-phosphate (12-methyl-tridecanoyl, iso-C14) + fa1coa,Iso-C14:0 CoA Isotetradecanoyl-CoA => Coenzyme A + proton + 1,2-diisotetradecanoyl-sn-glycerol 3-phosphate (12-methyl-tridecanoyl, iso-C14)  (cytosol)
   Genes: OMC_RS18170

73. isotetradecanoyl-phosphatidate cytidylyltransferase, EC 2.7.7.41
   CTP + proton + 1,2-diisotetradecanoyl-sn-glycerol 3-phosphate (12-methyl-tridecanoyl, iso-C14) => CDP-1,2-diisotetradecanoylglycerol (12-methyl-tridecanoyl, iso-C14) + Diphosphate  (cytosol)
   Genes: OMC_RS15670

74. isotetradecanoyl-CDPdiacylglycerolsn-glycerol-3-phosphate 3-phosphatidyltransferase, EC 2.7.8.5
   CDP-1,2-diisotetradecanoylglycerol (12-methyl-tridecanoyl, iso-C14) + Glycerol 3-phosphate => CMP + proton + Phosphatidylglycerophosphate (12-methyltridecanoyl, iso-C14)  (cytosol)
   Genes: OMC_RS06940 or OMC_RS09110

75. isopentadecanoyl-glycerol-3-phosphate O-acyltransferase, EC 2.3.1.15
   Glycerol 3-phosphate + proton + fa3coa,Iso-C15:0 CoA Isopentadecanoyl-CoA => 1-isopentadecanoyl-sn-glycerol 3-phosphate (13-methyl-tetradecanoyl, iso-C15) + Coenzyme A  (cytosol)
   Genes: OMC_RS13085 and OMC_RS08010

76. isopentadecanoyl-1-acylglycerol-3-phosphate O-acyltransferase, EC 2.3.1.51
   1-isopentadecanoyl-sn-glycerol 3-phosphate (13-methyl-tetradecanoyl, iso-C15) + fa3coa,Iso-C15:0 CoA Isopentadecanoyl-CoA => Coenzyme A + proton + 1,2-diisopentadecanoyl-sn-glycerol 3-phosphate (13-methyl-tetradecanoyl, iso-C15)  (cytosol)
   Genes: OMC_RS18170

77. isopentadecanoyl-phosphatidate cytidylyltransferase, EC 2.7.7.41
   CTP + proton + 1,2-diisopentadecanoyl-sn-glycerol 3-phosphate (13-methyl-tetradecanoyl, iso-C15) => CDP-1,2-diisopentadecanoylglycerol (13-methyl-tetradecanoyl, iso-C15) + Diphosphate  (cytosol)
   Genes: OMC_RS15670

78. isopentadecanoyl-CDPdiacylglycerolsn-glycerol-3-phosphate 3-phosphatidyltransferase, EC 2.7.8.5
   CDP-1,2-diisopentadecanoylglycerol (13-methyl-tetradecanoyl, iso-C15) + Glycerol 3-phosphate => CMP + proton + Phosphatidylglycerophosphate (13-methyltetradecanoyl, iso-C15)  (cytosol)
   Genes: OMC_RS09110 or OMC_RS06940

79. isohexadecanoyl-glycerol-3-phosphate O-acyltransferase, EC 2.3.1.15
   Glycerol 3-phosphate + proton + fa6coa,Iso-C16:0 CoA Isohexadecanoyl-CoA => 1-isohexadecanoyl-sn-glycerol 3-phosphate (14-methyl-pentadecanoyl, iso-C16) + Coenzyme A  (cytosol)
   Genes: OMC_RS08010 and OMC_RS13085

80. isohexadecanoyl-1-acylglycerol-3-phosphate O-acyltransferase, EC 2.3.1.51
   1-isohexadecanoyl-sn-glycerol 3-phosphate (14-methyl-pentadecanoyl, iso-C16) + fa6coa,Iso-C16:0 CoA Isohexadecanoyl-CoA => Coenzyme A + proton + 1,2-diisohexadecanoyl-sn-glycerol 3-phosphate (14-methyl-pentadecanoyl, iso-C16)  (cytosol)
   Genes: OMC_RS18170

81. isohexadecanoyl-phosphatidate cytidylyltransferase, EC 2.7.7.41
   CTP + proton + 1,2-diisohexadecanoyl-sn-glycerol 3-phosphate (14-methyl-pentadecanoyl, iso-C16) => CDP-1,2-diisohexadecanoylglycerol (14-methyl-pentadecanoyl, iso-C16) + Diphosphate  (cytosol)
   Genes: OMC_RS15670

82. isohexadecanoyl-CDPdiacylglycerolsn-glycerol-3-phosphate 3-phosphatidyltransferase, EC 2.7.8.5
   CDP-1,2-diisohexadecanoylglycerol (14-methyl-pentadecanoyl, iso-C16) + Glycerol 3-phosphate => CMP + proton + Phosphatidylglycerophosphate (14-methylpentadecanoyl, iso-C16)  (cytosol)
   Genes: OMC_RS06940 or OMC_RS09110

83. isoheptadecanoyl-glycerol-3-phosphate O-acyltransferase, EC 2.3.1.15
   Glycerol 3-phosphate + fa11coa, Iso-C17:0 CoA Isoheptadecanoyl-CoA => 1-isoheptadecanoyl-sn-glycerol 3-phosphate (15-methyl-hexadecanoyl, iso-C17) + Coenzyme A  (cytosol)
   Genes: OMC_RS08010 and OMC_RS13085

84. isoheptadecanoyl-1-acylglycerol-3-phosphate O-acyltransferase, EC 2.3.1.51
   1-isoheptadecanoyl-sn-glycerol 3-phosphate (15-methyl-hexadecanoyl, iso-C17) + fa11coa, Iso-C17:0 CoA Isoheptadecanoyl-CoA => Coenzyme A + 1,2-diisoheptadecanoyl-sn-glycerol 3-phosphate (15-methyl-hexadecanoyl, iso-C17)  (cytosol)
   Genes: OMC_RS18170

85. isoheptadecanoyl-phosphatidate cytidylyltransferase, EC 2.7.7.41
   CTP + proton + 1,2-diisoheptadecanoyl-sn-glycerol 3-phosphate (15-methyl-hexadecanoyl, iso-C17) => CDP-1,2-diisoheptadecanoylglycerol (15-methyl-hexadecanoyl, iso-C17) + Diphosphate  (cytosol)
   Genes: OMC_RS15670

86. isoheptadecanoyl-CDPdiacylglycerolsn-glycerol-3-phosphate 3-phosphatidyltransferase, EC 2.7.8.5
   CDP-1,2-diisoheptadecanoylglycerol (15-methyl-hexadecanoyl, iso-C17) + Glycerol 3-phosphate => CMP + proton + Phosphatidylglycerophosphate (15-methyl-hexadecanoyl, iso-C17)  (cytosol)
   Genes: OMC_RS09110 or OMC_RS06940

87. isoheptadecanoyl-Phosphatidylglycerophosphate phosphohydrolase, EC 3.1.3.27
   Water + Phosphatidylglycerophosphate (15-methyl-hexadecanoyl, iso-C17) => Phosphatidylglycerol (15-methyl-hexadecanoyl, iso-C17) + hydrogenphosphate  (cytosol)

88. isoheptadecanoyl-CDPdiacylglycerol-serine O-phosphatidyltransferase, EC 2.7.8.8
   CDP-1,2-diisoheptadecanoylglycerol (15-methyl-hexadecanoyl, iso-C17) + L-serine => CMP + proton + Phosphatidylserine (15-methyl-hexadecanoyl, iso-C17)  (cytosol)

89. isoheptadecanoyl-phosphatidylserine decarboxylase, EC 4.1.1.65
   proton + Phosphatidylserine (15-methyl-hexadecanoyl, iso-C17) => Carbon dioxide + Phosphatidylethanolamine (15-methyl-hexadecanoyl, iso-C17)  (cytosol)

90. isoheptadecanoyl-phosphatidic acid phosphatase, EC 3.1.3.4
   Water + 1,2-diisoheptadecanoyl-sn-glycerol 3-phosphate (15-methyl-hexadecanoyl, iso-C17) => 1,2-Diisoheptadecanoyl-sn-glycerol + hydrogenphosphate  (cytosol)

91. isoheptadecanoyl-Diacylglycerol kinase, EC 2.7.1.107
   1,2-Diisoheptadecanoyl-sn-glycerol + ATP => ADP + proton + 1,2-diisoheptadecanoyl-sn-glycerol 3-phosphate (15-methyl-hexadecanoyl, iso-C17)  (cytosol)
   Genes: OMC_RS16505

92. glycerol-3-phosphate cytidylyltransferase, EC 2.7.7.39
   CTP + Glycerol 3-phosphate + proton => CDPglycerol + Diphosphate  (cytosol)

93. Glycerol-3-Phosphate Dehydrogenase (NAD), EC 1.1.1.94
   Glycerol 3-phosphate + Nicotinamide adenine dinucleotide <=> Dihydroxyacetone phosphate + proton + Nicotinamide adenine dinucleotide - reduced  (cytosol)
   Genes: OMC_RS16660 or OMC_RS19405

94. glycerol-3-phosphate dehydrogenase (NADP), EC 1.1.1.94
   Glycerol 3-phosphate + Nicotinamide adenine dinucleotide phosphate => Dihydroxyacetone phosphate + proton + Nicotinamide adenine dinucleotide phosphate - reduced  (cytosol)
   Genes: OMC_RS16660 or OMC_RS19405

95. glycerol 3 phosphate oxidase, EC 1.1.3.21
   Glycerol 3-phosphate + O2 => Dihydroxyacetone phosphate + Hydrogen peroxide  (cytosol)
   Genes: OMC_RS09095

96. Phosphatidylserine syntase (n-C18:0), EC 2.7.8.8
   CDP-1,2-dioctadecanoylglycerol + L-serine => CMP + proton + phosphatidylserine (dioctadecanoyl, n-C18:0)  (cytosol)

97. Phosphatidylserine decarboxylase (n-C18:0), EC 4.1.1.65
   proton + phosphatidylserine (dioctadecanoyl, n-C18:0) => Carbon dioxide + phosphatidylethanolamine (dioctadecanoyl, n-C18:0)  (cytosol)

98. apolipoprotein N acyl transferase, EC 2.3.1.-
   Acetyl-CoA + Water + 2,3,4,5-Tetrahydrodipicolinate <=> N Acetyl L 2 amino 6 oxopimelate + Coenzyme A  (cytosol)
   Genes: 1138936.3.599.peg

99. diacylglycerol kinase (n-C12:0), EC 2.7.1.107
   1,2-Diacyl-sn-glycerol (didodecanoyl, n-C12:0) + ATP => ADP + proton + 1,2-didodecanoyl-sn-glycerol 3-phosphate  (cytosol)
   Genes: OMC_RS16505

100. diacylglycerol kinase (n-C14:0), EC 2.7.1.107
   1,2-Diacyl-sn-glycerol (ditetradecanoyl, n-C14:0) + ATP => ADP + proton + 1,2-ditetradecanoyl-sn-glycerol 3-phosphate  (cytosol)
   Genes: OMC_RS16505

101. diacylglycerol kinase (n-C14:1), EC 2.7.1.107
   1,2-Diacyl-sn-glycerol (ditetradec-7-enoyl, n-C14:1) + ATP => ADP + proton + 1,2-ditetradec-7-enoyl-sn-glycerol 3-phosphate  (cytosol)
   Genes: OMC_RS16505

102. diacylglycerol kinase (n-C16:0), EC 2.7.1.107
   1,2-Diacyl-sn-glycerol (dihexadecanoyl, n-C16:0) + ATP => ADP + proton + 1,2-dihexadecanoyl-sn-glycerol 3-phosphate  (cytosol)
   Genes: OMC_RS16505

103. diacylglycerol kinase (n-C16:1), EC 2.7.1.107
   1,2-Diacyl-sn-glycerol (dihexadec-9-enoyl, n-C16:1) + ATP => ADP + proton + 1,2-dihexadec-9-enoyl-sn-glycerol 3-phosphate  (cytosol)
   Genes: OMC_RS16505

104. diacylglycerol kinase (n-C18:0), EC 2.7.1.107
   1,2-Diacyl-sn-glycerol (dioctadecanoyl, n-C18:0) + ATP => ADP + proton + 1,2-dioctadecanoyl-sn-glycerol 3-phosphate  (cytosol)
   Genes: OMC_RS16505

105. diacylglycerol kinase (n-C18:1), EC 2.7.1.107
   1,2-Diacyl-sn-glycerol (dioctadec-11-enoyl, n-C18:1) + ATP => ADP + proton + 1,2-dioctadec-11-enoyl-sn-glycerol 3-phosphate  (cytosol)
   Genes: OMC_RS16505

106. Glycerophosphodiester Phosphodiesterase (Glycerophosphocholine), EC 3.1.4.2, 3.1.4.46
   sn-Glycero-3-phosphocholine + Water => Choline + Glycerol 3-phosphate + proton  (cytosol)
   Genes: OMC_RS17360 or OMC_RS15895

107. Glycerophosphodiester phosphodiesterase (Glycerophosphoethanolamine), EC 3.1.4.46
   sn-Glycero-3-phosphoethanolamine + Water => Ethanolamine + Glycerol 3-phosphate + proton  (cytosol)
   Genes: OMC_RS17360 or OMC_RS15895

108. Glycerophosphodiester phosphodiesterase (Glycerophosphoglycerol), EC 3.1.4.46
   Glycerophosphoglycerol + Water => Glycerol 3-phosphate + Glycerol + proton  (cytosol)
   Genes: OMC_RS17360 or OMC_RS15895

109. anteisopentadecanoyl-Diacylglycerol kinase, EC 2.7.1.107
   1,2-Dianteisopentadecanoyl-sn-glycerol + ATP => ADP + proton + 1,2-dianteisopentadecanoyl-sn-glycerol 3-phosphate (12-methyl-tetradecanoyl, anteiso-C15)  (cytosol)
   Genes: OMC_RS16505

110. isohexadecanoyl-Diacylglycerol kinase, EC 2.7.1.107
   1,2-Diisohexadecanoyl-sn-glycerol + ATP => ADP + proton + 1,2-diisohexadecanoyl-sn-glycerol 3-phosphate (14-methyl-pentadecanoyl, iso-C16)  (cytosol)
   Genes: OMC_RS16505

111. isopentadecanoyl-Diacylglycerol kinase, EC 2.7.1.107
   1,2-Diisopentadecanoyl-sn-glycerol + ATP => ADP + proton + 1,2-diisopentadecanoyl-sn-glycerol 3-phosphate (13-methyl-tetradecanoyl, iso-C15)  (cytosol)
   Genes: OMC_RS16505

112. isotetradecanoyl-Diacylglycerol kinase, EC 2.7.1.107
   1,2-Diisotetradecanoyl-sn-glycerol + ATP => ADP + proton + 1,2-diisotetradecanoyl-sn-glycerol 3-phosphate (12-methyl-tridecanoyl, iso-C14)  (cytosol)
   Genes: OMC_RS16505

Subsystem: Glycerophospholipid metabolism